Glycerolipid metabolism - Limosilactobacillus fermentum CECT 5716
KEGG pathway lfr00561
Organism: Limosilactobacillus fermentum CECT 5716 (Prokaryotes > Bacteria > Bacilli > Limosilactobacillus)
Projected from a reference pathway through KEGG orthologs, so not all of it need apply to this organism.
Class: Metabolism > Lipid metabolism

Reactions
  Glycerol => sn-Glycerol 3-phosphate. ATP + Glycerol <=> ADP + sn-Glycerol 3-phosphate (R00847, EC 2.7.1.30). Catalysed by glycerol kinase: LC40_0728.
  1,2-Diacyl-sn-glycerol => Phosphatidate. ATP + 1,2-Diacyl-sn-glycerol <=> ADP + Phosphatidate (R02240, EC 2.7.1.107). Catalysed by diacylglycerol kinase (ATP): LC40_0943.
  Diglucosyldiacylglycerol => Glycerophosphoglycoglycerolipid. Phosphatidylglycerol + Diglucosyldiacylglycerol <=> 1,2-Diacyl-sn-glycerol + Glycerophosphoglycoglycerolipid (R05081, EC 2.7.8.20). Catalysed by lipoteichoic acid synthase: LC40_1044, LC40_1079.
  Digalactosyl-diacylglycerol => 1,2-Diacyl-3-beta-D-galactosyl-sn-glycerol. Digalactosyl-diacylglycerol + H2O <=> 1,2-Diacyl-3-beta-D-galactosyl-sn-glycerol + D-Galactose (R04470, EC 3.2.1.22). Catalysed by alpha-galactosidase: LC40_1129.
  1,2-Diacyl-sn-glycerol => 1,2-Diacyl-3-alpha-D-glucosyl-sn-glycerol. UDP-glucose + 1,2-Diacyl-sn-glycerol <=> UDP + 1,2-Diacyl-3-alpha-D-glucosyl-sn-glycerol (R10850, EC 2.4.1.337). Catalysed by 1,2-diacylglycerol 3-alpha-glucosyltransferase: LC40_0885.
  alpha-Kojibiosyldiacylglycerol => Glycerophosphoglycoglycerolipid. Phosphatidylglycerol + alpha-Kojibiosyldiacylglycerol <=> 1,2-Diacyl-sn-glycerol + Glycerophosphoglycoglycerolipid (R10849, EC 2.7.8.20). Catalysed by lipoteichoic acid synthase: LC40_1044, LC40_1079.
  Glycerol <=> Glycerone. Glycerol + NAD+ <=> Glycerone + NADH + H+ (R01034, EC 1.1.1.6). Catalysed by glycerol dehydrogenase: LC40_0436.
  3-Hydroxypropanal => Propane-1,3-diol. Propane-1,3-diol + NAD+ <=> 3-Hydroxypropanal + NADH + H+ (R03119, EC 1.1.1.202). Catalysed by 1,3-propanediol dehydrogenase: LC40_0501.
